One subsystem of Path2Models BMID000000141417, a genome-scale metabolic model of Chlorobium chlorochromatii (strain CaD3): 10 reactions and 16 genes.
The model assigns no subsystems; reactions are grouped by the KEGG pathway of their KEGG reaction, so a group may be only a fragment of its pathway. Arrows are two-way because the pipeline did not curate directions.

reaction | equation | compartment | EC | gene rule | PMID
ATP:adenylylsulfate 3'-phosphotransferase | H(+) + 3'-phosphoadenosine-5'-phosphosulfate + ADP ⇌ adenosine 5'-phosphosulfate + ATP | intracellular | 2.7.1.25 | Cag_0731 or MetaCyc_GHBW_746_MONOMER | -
ATP:sulfate adenylyltransferase | H(+) + ATP + sulfate ⇌ diphosphate(3-) + adenosine 5'-phosphosulfate | intracellular | 2.7.7.4 | Cag_1587 or MetaCyc_GHBW_504_MONOMER or MetaCyc_GHBW_1529_MONOMER or MetaCyc_GHBW_1605_MONOMER | -
AMP,sulfite:acceptor oxidoreductase (adenosine-5'-phosphosulfate-forming) | H(+) + AMP + HSO(3)(-) + FAD ⇌ adenosine 5'-phosphosulfate + FADH2 | intracellular | 1.8.99.2 | Cag_1585 or Cag_1586 | -
3'-Phospho-5'-adenylyl sulfate 3'-phosphohydrolase | H2O + 3'-phosphoadenosine-5'-phosphosulfate ⇌ adenosine 5'-phosphosulfate + phosphate | intracellular | 3.1.3.7 | Cag_0731 | -
ADP:sulfate adenylyltransferase | H(+) + sulfate + ADP ⇌ adenosine 5'-phosphosulfate + phosphate | intracellular | 2.7.7.5 | Cag_1587 | -
Adenylylsulfate sulfohydrolase | H2O + adenosine 5'-phosphosulfate ⇌ 2 H(+) + AMP + sulfate | intracellular | 3.6.2.1 | Cag_1587 | -
O3-acetyl-L-serine:hydrogen-sulfide 2-amino-2-carboxyethyltransferase | acetate + L-cysteine zwitterion ⇌ O-acetyl-L-serine zwitterion + hydrogen sulfide | intracellular | 2.5.1.47, 2.5.1.49, 2.5.1.65, 4.2.99.8 | Cag_1258 or MetaCyc_GHBW_1269_MONOMER | -
acetyl-CoA:L-serine O-acetyltransferase | CoA + O-acetyl-L-serine zwitterion ⇌ acetyl-CoA(4-) + L-serine | intracellular | 2.3.1.30 | Cag_1261 or MetaCyc_GHBW_1272_MONOMER | -
O4-succinyl-L-homoserine:hydrogen sulfide S-(3-amino-3-carboxypropyl)transferase | O-succinyl-L-homoserinate(1-) + hydrogen sulfide ⇌ homocysteine zwitterion + succinate(2-) | intracellular | 2.5.1.-, 2.5.1.48, 4.2.99.9 | Cag_1264 | -
Trithionate: (acceptor) oxidoreductase | (O(3)S.S.SO(3))(2-) + H2O + 2 H2O + an oxidized electron acceptor ⇌ AH2 + 3 HSO(3)(-) | intracellular | 1.8.99.3 | MetaCyc_GHBW_1970_MONOMER or MetaCyc_GHBW_1968_MONOMER or MetaCyc_GHBW_1969_MONOMER | -

Genes: Cag_1587, MetaCyc_GHBW_504_MONOMER, MetaCyc_GHBW_1529_MONOMER, MetaCyc_GHBW_1605_MONOMER, Cag_0731, MetaCyc_GHBW_746_MONOMER, Cag_1264, Cag_1258, MetaCyc_GHBW_1269_MONOMER, Cag_1261, MetaCyc_GHBW_1272_MONOMER, Cag_1585, Cag_1586, MetaCyc_GHBW_1970_MONOMER, MetaCyc_GHBW_1968_MONOMER, MetaCyc_GHBW_1969_MONOMER

Subsystem: Sulfur metabolism